Benzoxazinoid biosynthesis in Natronococcus occultus SP4
Subsystem of Path2Models BMID000000142326, a genome-scale metabolic model of Natronococcus occultus SP4. It holds 1 reaction and 1 gene.
The model assigns no subsystems; reactions are grouped by the KEGG pathway of their KEGG reaction, so a group may be only a fragment of its pathway. Arrows are two-way because the pipeline did not curate directions.

1. (1S,2R)-1-C-(indol-3-yl)glycerol 3-phosphate D-glyceraldehyde-3-phosphate-lyase, EC 4.1.2.8, 4.2.1.20
   indole + D-glyceraldehyde 3-phosphate ⇌ (1S,2R)-1-C-(indol-3-yl)glycerol 3-phosphate(2-)  (intracellular)
   Genes: trpA